One subsystem of ASYNPD (opencobra/COBRA.papers), a genome-scale metabolic model of Homo sapiens: 19 reactions and 17 genes.

reaction | equation | compartment | EC | gene rule | PMID
Hydroxymethylglutaryl Coenzyme A Synthase (Ir) | H2O + Acetyl Coenzyme A + Acetoacetyl Coenzyme A => H+ + CoA + Hydroxymethylglutaryl Coenzyme A | cytosol | 4.1.3.5 | HMGCS1 or HMGCS1 | 1358203
(R)-Mevalonate:NADP+ Oxidoreductase (Coa Acylating) | 2 NADP+ + CoA + (R)-Mevalonate <=> 2 H+ + 2 NADPH + Hydroxymethylglutaryl Coenzyme A | cytosol | 1.1.1.34 | HMGCR | 10698924, 11108725, 12454262, 3745272, 3883347
Hydroxymethylglutaryl Coenzyme A Lyase | Hydroxymethylglutaryl Coenzyme A => Acetyl Coenzyme A + Acetoacetate | peroxisome | 4.1.3.4 | HMGCL | 11111079
Acetyl Coenzyme A C-Acetyltransferase | 2 Acetyl Coenzyme A => CoA + Acetoacetyl Coenzyme A | peroxisome | 2.3.1.9 | ACAT2 | 11108725
(S)-3-Hydroxy-3-Methylglutaryl Coenzyme A Acetoacetyl Coenzyme A-Lyase (Coa-Acetylating) Synthesis And Degradation of Ketone Bodies Valine, Leucine And Isoleucine Degradation | H+ + CoA + Hydroxymethylglutaryl Coenzyme A <=> Acetyl Coenzyme A + Acetoacetyl Coenzyme A + H2O | peroxisome | 2.3.3.10 | HMGCS1 | 11087424, 11108725, 1358203, 7893153
Squalene Synthase | H+ + NADPH + 2 Farnesyl Diphosphate => NADP+ + 2 Diphosphate + Squalene | endoplasmic reticulum | 2.5.1.21 | FDFT1 | 1318747
Squalene Epoxidase, Endoplasmic Reticular (NADP) | Oxygen + H+ + NADPH + Squalene => H2O + NADP+ + Squalene 2,3-Epoxide | endoplasmic reticulum | 1.14.99.7 | SQLE | 1964954
Lanosterol Synthase | Squalene 2,3-Epoxide => Lanosterol | endoplasmic reticulum | 5.4.99.7 | LSS | 17925399, 17925400, 18830876, 18830877
Esterification of Cholesterol to Cholesterol Ester | R Total Coenzyme A + Cholesterol => CoA + Cholesterol Ester | cytosol | - | SOAT2 or SOAT1 | -
Dimethylallyltranstransferase | Isopentenyl Diphosphate + Dimethylallyl Diphosphate => Diphosphate + Geranyl Diphosphate | cytosol | 2.5.1.1 | GGPS1 | 17477828, 17477829
Geranyltranstransferase | Isopentenyl Diphosphate + Geranyl Diphosphate => Diphosphate + Farnesyl Diphosphate | cytosol | 2.5.1.10 | GGPS1 | 17477828, 17477829
(R)-Mevalonate:NADP+ Oxidoreductase (Coa Acylating) | 2 H+ + Hydroxymethylglutaryl Coenzyme A + 2 NADPH => CoA + 2 NADP+ + (R)-Mevalonate | peroxisome | 1.1.1.34 | HMGCR | 10698924, 11108725, 12454262, 3745272, 3883347
24-Dehydrocholesterol Reductase [Precursor] | FADH2 + 5Alpha-Cholesta-7,24-Dien-3Beta-Ol => FAD + 5Alpha-Cholest-7-En-3Beta-Ol | endoplasmic reticulum | 2.3.1.42 | DHCR24 or CYP7A1 | 17984220, 19520779, 19520780
Lanosterol D24-Reductase | NADP+ + 5Alpha-Cholest-7-En-3Beta-Ol <=> H+ + NADPH + 5Alpha-Cholesta-7,24-Dien-3Beta-Ol | endoplasmic reticulum | 1.3.1.72 | DHCR24 | 7946524
Hydroxymethylglutaryl Coenzyme A Synthase (Ir) | H2O + Acetyl Coenzyme A + Acetoacetyl Coenzyme A => H+ + CoA + Hydroxymethylglutaryl Coenzyme A | mitochondrion | 4.1.3.5 | HMGCS2 | 7893153
Hydroxymethylglutaryl Coenzyme A Lyase | Hydroxymethylglutaryl Coenzyme A => Acetyl Coenzyme A + Acetoacetate | mitochondrion | 4.1.3.4 | HMGCL or HMGCLL1 | 11129331
Acetoacetate:Coa Ligase (AMP-Forming) | CoA + Acetoacetate + ATP => Acetoacetyl Coenzyme A + AMP + Diphosphate | mitochondrion | 6.2.1.16 | AACS | 4073493
Acyl Coenzyme A:Cholesterol O-Acyltransferase | Cholesterol + Docosanoyl Coenzyme A => CoA + Cholest-5-En-3Beta-Yl Docosanoate | endoplasmic reticulum | 2.3.1.26 | SOAT1 or SOAT2 | -
Steryl-Ester Acylhydrolase | H2O + Cholest-5-En-3Beta-Yl Docosanoate => H+ + Cholesterol + Docosanoic Acid | endoplasmic reticulum | 3.1.1.13 | LIPA or CEL | -

Subsystem: Cholesterol metabolism